Nucleotide salvage pathway in Escherichia coli P0305260 5
Subsystem of AGORA2 Escherichia coli P0305260 5, a genome-scale metabolic model of Escherichia coli P0305260 5, version 2.01. It holds 4 reactions and 4 genes.

reaction | equation | compartment | EC | gene rule | PMID
ADPT: Adenine Phosphoribosyltransferase | Adenine + 5-Phospho-alpha-D-ribose 1-diphosphate → AMP + Diphosphate | cytosol | 2.4.2.7, 2.4.2.8 | ECP03052605_RS02780 | -
GUAPRT: Guanine Phosphoribosyltransferase | Guanine + 5-Phospho-alpha-D-ribose 1-diphosphate → GMP + Diphosphate | cytosol | 2.4.2.22, 2.4.2.7, 2.4.2.8 | ECP03052605_RS00580 or ECP03052605_RS01490 | -
HXPRT: Hypoxanthine Phosphoribosyltransferase (Hypoxanthine) | Hypoxanthine + 5-Phospho-alpha-D-ribose 1-diphosphate → IMP + Diphosphate | cytosol | 2.4.2.8 | ECP03052605_RS00580 | -
UPPRT: uracil phosphoribosyltransferase | 5-Phospho-alpha-D-ribose 1-diphosphate + uracil → Diphosphate + UMP | cytosol | 2.4.2.9 | ECP03052605_RS13650 and unknown gene | -